Glycerolipid metabolism in Yarrowia lipolytica
Subsystem of v4.1.2 (JBiaggi/GECKO), a genome-scale metabolic model of Yarrowia lipolytica. It holds 73 reactions and 29 genes.

- 0.637781 prot_Q6CGV3 + 2-methylbutanal + H+ + NADPH => 2-methylbutanol + NADP(+) in the cytoplasm. aldehyde dehydrogenase (2-methylbutanol, NADP) (EC 1.1.1.-, 1.1.1.2), encoded by YALI0A15906g. PMID 12210903, 12423374. Reaction included due to bidirectional BLAST with S. cerevisiae gene, added by getModelFromHomology
- 0.0616875 prot_Q6CD79 + acetaldehyde + H2O + NADP(+) => acetate + 2 H+ + NADPH in the cytoplasm. aldehyde dehydrogenase (acetaldehyde, NADP) (EC 1.2.1.4), encoded by YALI0C03025g. PMID 15256563. Reaction included due to orthology with S. cerevisiae gene, added by getModelFromHomology
- 0.0615799 prot_Q6C9V7 + acetaldehyde + H2O + NADP(+) => acetate + 2 H+ + NADPH in the cytoplasm. aldehyde dehydrogenase (acetaldehyde, NADP) (EC 1.2.1.4), encoded by YALI0D07942g. PMID 15256563. Reaction included due to orthology with S. cerevisiae gene, added by getModelFromHomology
- 0.0654201 prot_Q6C7J6 + acetaldehyde + H2O + NADP(+) => acetate + 2 H+ + NADPH in the cytoplasm. aldehyde dehydrogenase (acetaldehyde, NADP) (EC 1.2.1.4), encoded by YALI0E00264g. PMID 15256563. Reaction included due to orthology with S. cerevisiae gene, added by getModelFromHomology
- 0.0649028 prot_Q6C2W9 + acetaldehyde + H2O + NADP(+) => acetate + 2 H+ + NADPH in the cytoplasm. aldehyde dehydrogenase (acetaldehyde, NADP) (EC 1.2.1.4), encoded by YALI0F04444g. PMID 15256563. Reaction included due to orthology with S. cerevisiae gene, added by getModelFromHomology
- 0.0616875 prot_Q6CD79 + H2O + indol-3-ylacetaldehyde + NADP(+) => 2 H+ + indole-3-acetate + NADPH in the cytoplasm. aldehyde dehydrogenase (indole-3-acetaldehyde, NADP) (EC 1.2.1.4), encoded by YALI0C03025g. Reaction included due to orthology with S. cerevisiae gene, added by getModelFromHomology
- 0.0615799 prot_Q6C9V7 + H2O + indol-3-ylacetaldehyde + NADP(+) => 2 H+ + indole-3-acetate + NADPH in the cytoplasm. aldehyde dehydrogenase (indole-3-acetaldehyde, NADP) (EC 1.2.1.4), encoded by YALI0D07942g. Reaction included due to orthology with S. cerevisiae gene, added by getModelFromHomology
- 0.0654201 prot_Q6C7J6 + H2O + indol-3-ylacetaldehyde + NADP(+) => 2 H+ + indole-3-acetate + NADPH in the cytoplasm. aldehyde dehydrogenase (indole-3-acetaldehyde, NADP) (EC 1.2.1.4), encoded by YALI0E00264g. Reaction included due to orthology with S. cerevisiae gene, added by getModelFromHomology
- 0.0649028 prot_Q6C2W9 + H2O + indol-3-ylacetaldehyde + NADP(+) => 2 H+ + indole-3-acetate + NADPH in the cytoplasm. aldehyde dehydrogenase (indole-3-acetaldehyde, NADP) (EC 1.2.1.4), encoded by YALI0F04444g. Reaction included due to orthology with S. cerevisiae gene, added by getModelFromHomology
- 0.637781 prot_Q6CGV3 + glycerol + NADP(+) => glycerone + H+ + NADPH in the cytoplasm. glycerol dehydrogenase (NADP-dependent) (EC 1.1.1.156), encoded by YALI0A15906g. PMID 11113971. Reaction included due to bidirectional BLAST with S. cerevisiae gene, added by getModelFromHomology
- 0.0442674 prot_Q6C564 + ATP + glycerone => ADP + dihydroxyacetone phosphate + H+ in the cytoplasm. dihydroxyacetone kinase (EC 2.7.1.28, 2.7.1.29), encoded by YALI0E20691g. Reaction included due to bidirectional BLAST with S. cerevisiae gene, added by getModelFromHomology
- 7.64262 prot_Q6C2B3 + ATP + glycerone => ADP + dihydroxyacetone phosphate + H+ in the cytoplasm. dihydroxyacetone kinase (EC 2.7.1.28, 2.7.1.29), encoded by YALI0F09273g. Reaction included due to bidirectional BLAST with S. cerevisiae gene, added by getModelFromHomology
- 0.69924 prot_Q6CFG7 + glycerol + NADP(+) => glycerone + H+ + NADPH in the cytoplasm. glycerol dehydrogenase (NADP-dependent) (EC 1.1.1.156), encoded by YALI0B07117g. PMID 11113971. Reaction included due to bidirectional BLAST with S. cerevisiae gene, added by getModelFromHomology
- 1.03707 prot_Q6CDR7 + glycerol + NADP(+) => glycerone + H+ + NADPH in the cytoplasm. glycerol dehydrogenase (NADP-dependent) (EC 1.1.1.156), encoded by YALI0B21780g. PMID 11113971. Reaction included due to bidirectional BLAST with S. cerevisiae gene, added by getModelFromHomology
- 0.640072 prot_Q6CCI5 + glycerol + NADP(+) => glycerone + H+ + NADPH in the cytoplasm. glycerol dehydrogenase (NADP-dependent) (EC 1.1.1.156), encoded by YALI0C09119g. PMID 11113971. Reaction included due to bidirectional BLAST with S. cerevisiae gene, added by getModelFromHomology
- 0.651488 prot_Q6CC16 + glycerol + NADP(+) => glycerone + H+ + NADPH in the cytoplasm. glycerol dehydrogenase (NADP-dependent) (EC 1.1.1.156), encoded by YALI0C13508g. PMID 11113971. Reaction included due to bidirectional BLAST with S. cerevisiae gene, added by getModelFromHomology
- 0.639569 prot_Q6CAC3 + glycerol + NADP(+) => glycerone + H+ + NADPH in the cytoplasm. glycerol dehydrogenase (NADP-dependent) (EC 1.1.1.156), encoded by YALI0D04092g. PMID 11113971. Reaction included due to bidirectional BLAST with S. cerevisiae gene, added by getModelFromHomology
- 2.05419 prot_Q6C5G1 + glycerol + NADP(+) => glycerone + H+ + NADPH in the cytoplasm. glycerol dehydrogenase (NADP-dependent) (EC 1.1.1.156), encoded by YALI0E18348g. PMID 11113971. Reaction included due to bidirectional BLAST with S. cerevisiae gene, added by getModelFromHomology
- 0.0372024 prot_Q6C2L0 + glycerol + NADP(+) => glycerone + H+ + NADPH in the cytoplasm. glycerol dehydrogenase (NADP-dependent) (EC 1.1.1.156), encoded by YALI0F06974g. PMID 11113971. Reaction included due to bidirectional BLAST with S. cerevisiae gene, added by getModelFromHomology
- 6.545 prot_Q6C177 + glycerol + NADP(+) => glycerone + H+ + NADPH in the cytoplasm. glycerol dehydrogenase (NADP-dependent) (EC 1.1.1.156), encoded by YALI0F18590g. PMID 11113971. Reaction included due to bidirectional BLAST with S. cerevisiae gene, added by getModelFromHomology
- 0.69924 prot_Q6CFG7 + 2-methylbutanal + H+ + NADPH => 2-methylbutanol + NADP(+) in the cytoplasm. aldehyde dehydrogenase (2-methylbutanol, NADP) (EC 1.1.1.-, 1.1.1.2), encoded by YALI0B07117g. PMID 12210903, 12423374. Reaction included due to bidirectional BLAST with S. cerevisiae gene, added by getModelFromHomology
- 2.40745 prot_Q6CDR7 + 2-methylbutanal + H+ + NADPH => 2-methylbutanol + NADP(+) in the cytoplasm. aldehyde dehydrogenase (2-methylbutanol, NADP) (EC 1.1.1.-, 1.1.1.2), encoded by YALI0B21780g. PMID 12210903, 12423374. Reaction included due to bidirectional BLAST with S. cerevisiae gene, added by getModelFromHomology
- 0.640072 prot_Q6CCI5 + 2-methylbutanal + H+ + NADPH => 2-methylbutanol + NADP(+) in the cytoplasm. aldehyde dehydrogenase (2-methylbutanol, NADP) (EC 1.1.1.-, 1.1.1.2), encoded by YALI0C09119g. PMID 12210903, 12423374. Reaction included due to bidirectional BLAST with S. cerevisiae gene, added by getModelFromHomology
- 0.651488 prot_Q6CC16 + 2-methylbutanal + H+ + NADPH => 2-methylbutanol + NADP(+) in the cytoplasm. aldehyde dehydrogenase (2-methylbutanol, NADP) (EC 1.1.1.-, 1.1.1.2), encoded by YALI0C13508g. PMID 12210903, 12423374. Reaction included due to bidirectional BLAST with S. cerevisiae gene, added by getModelFromHomology
- 0.639569 prot_Q6CAC3 + 2-methylbutanal + H+ + NADPH => 2-methylbutanol + NADP(+) in the cytoplasm. aldehyde dehydrogenase (2-methylbutanol, NADP) (EC 1.1.1.-, 1.1.1.2), encoded by YALI0D04092g. PMID 12210903, 12423374. Reaction included due to bidirectional BLAST with S. cerevisiae gene, added by getModelFromHomology
- 3.7028 prot_Q6C5G1 + 2-methylbutanal + H+ + NADPH => 2-methylbutanol + NADP(+) in the cytoplasm. aldehyde dehydrogenase (2-methylbutanol, NADP) (EC 1.1.1.-, 1.1.1.2), encoded by YALI0E18348g. PMID 12210903, 12423374. Reaction included due to bidirectional BLAST with S. cerevisiae gene, added by getModelFromHomology
- 0.0372024 prot_Q6C2L0 + 2-methylbutanal + H+ + NADPH => 2-methylbutanol + NADP(+) in the cytoplasm. aldehyde dehydrogenase (2-methylbutanol, NADP) (EC 1.1.1.-, 1.1.1.2), encoded by YALI0F06974g. PMID 12210903, 12423374. Reaction included due to bidirectional BLAST with S. cerevisiae gene, added by getModelFromHomology
- 6.75742 prot_Q6C177 + 2-methylbutanal + H+ + NADPH => 2-methylbutanol + NADP(+) in the cytoplasm. aldehyde dehydrogenase (2-methylbutanol, NADP) (EC 1.1.1.-, 1.1.1.2), encoded by YALI0F18590g. PMID 12210903, 12423374. Reaction included due to bidirectional BLAST with S. cerevisiae gene, added by getModelFromHomology
- 0.0616875 prot_Q6CD79 [cytoplasm] + acetaldehyde [mitochondrion] + H2O [mitochondrion] + NAD [mitochondrion] => acetate [mitochondrion] + 2 H+ [mitochondrion] + NADH [mitochondrion]. aldehyde dehydrogenase (acetylaldehyde, NAD) (EC 1.2.1.5), encoded by YALI0C03025g. PMID 15256563. Reaction included due to orthology with S. cerevisiae gene, added by getModelFromHomology
- 0.0615799 prot_Q6C9V7 [cytoplasm] + acetaldehyde [mitochondrion] + H2O [mitochondrion] + NAD [mitochondrion] => acetate [mitochondrion] + 2 H+ [mitochondrion] + NADH [mitochondrion]. aldehyde dehydrogenase (acetylaldehyde, NAD) (EC 1.2.1.5), encoded by YALI0D07942g. PMID 15256563. Reaction included due to orthology with S. cerevisiae gene, added by getModelFromHomology
- 0.0654201 prot_Q6C7J6 [cytoplasm] + acetaldehyde [mitochondrion] + H2O [mitochondrion] + NAD [mitochondrion] => acetate [mitochondrion] + 2 H+ [mitochondrion] + NADH [mitochondrion]. aldehyde dehydrogenase (acetylaldehyde, NAD) (EC 1.2.1.5), encoded by YALI0E00264g. PMID 15256563. Reaction included due to orthology with S. cerevisiae gene, added by getModelFromHomology
- 0.0649028 prot_Q6C2W9 [cytoplasm] + acetaldehyde [mitochondrion] + H2O [mitochondrion] + NAD [mitochondrion] => acetate [mitochondrion] + 2 H+ [mitochondrion] + NADH [mitochondrion]. aldehyde dehydrogenase (acetylaldehyde, NAD) (EC 1.2.1.5), encoded by YALI0F04444g. PMID 15256563. Reaction included due to orthology with S. cerevisiae gene, added by getModelFromHomology
- 0.0616875 prot_Q6CD79 [cytoplasm] + acetaldehyde [mitochondrion] + H2O [mitochondrion] + NADP(+) [mitochondrion] => acetate [mitochondrion] + 2 H+ [mitochondrion] + NADPH [mitochondrion]. aldehyde dehydrogenase (acetylaldehyde, NADP) (EC 1.2.1.5), encoded by YALI0C03025g. PMID 15256563. Reaction included due to orthology with S. cerevisiae gene, added by getModelFromHomology
- 0.0615799 prot_Q6C9V7 [cytoplasm] + acetaldehyde [mitochondrion] + H2O [mitochondrion] + NADP(+) [mitochondrion] => acetate [mitochondrion] + 2 H+ [mitochondrion] + NADPH [mitochondrion]. aldehyde dehydrogenase (acetylaldehyde, NADP) (EC 1.2.1.5), encoded by YALI0D07942g. PMID 15256563. Reaction included due to orthology with S. cerevisiae gene, added by getModelFromHomology
- 0.0654201 prot_Q6C7J6 [cytoplasm] + acetaldehyde [mitochondrion] + H2O [mitochondrion] + NADP(+) [mitochondrion] => acetate [mitochondrion] + 2 H+ [mitochondrion] + NADPH [mitochondrion]. aldehyde dehydrogenase (acetylaldehyde, NADP) (EC 1.2.1.5), encoded by YALI0E00264g. PMID 15256563. Reaction included due to orthology with S. cerevisiae gene, added by getModelFromHomology
- 0.0649028 prot_Q6C2W9 [cytoplasm] + acetaldehyde [mitochondrion] + H2O [mitochondrion] + NADP(+) [mitochondrion] => acetate [mitochondrion] + 2 H+ [mitochondrion] + NADPH [mitochondrion]. aldehyde dehydrogenase (acetylaldehyde, NADP) (EC 1.2.1.5), encoded by YALI0F04444g. PMID 15256563. Reaction included due to orthology with S. cerevisiae gene, added by getModelFromHomology
- 0.0616875 prot_Q6CD79 [cytoplasm] + H2O [mitochondrion] + indol-3-ylacetaldehyde [mitochondrion] + NAD [mitochondrion] => 2 H+ [mitochondrion] + indole-3-acetate [mitochondrion] + NADH [mitochondrion]. aldehyde dehydrogenase (indole-3-acetaldehyde, NAD) (EC 1.2.1.5), encoded by YALI0C03025g. Reaction included due to orthology with S. cerevisiae gene, added by getModelFromHomology
- 0.0615799 prot_Q6C9V7 [cytoplasm] + H2O [mitochondrion] + indol-3-ylacetaldehyde [mitochondrion] + NAD [mitochondrion] => 2 H+ [mitochondrion] + indole-3-acetate [mitochondrion] + NADH [mitochondrion]. aldehyde dehydrogenase (indole-3-acetaldehyde, NAD) (EC 1.2.1.5), encoded by YALI0D07942g. Reaction included due to orthology with S. cerevisiae gene, added by getModelFromHomology
- 0.0654201 prot_Q6C7J6 [cytoplasm] + H2O [mitochondrion] + indol-3-ylacetaldehyde [mitochondrion] + NAD [mitochondrion] => 2 H+ [mitochondrion] + indole-3-acetate [mitochondrion] + NADH [mitochondrion]. aldehyde dehydrogenase (indole-3-acetaldehyde, NAD) (EC 1.2.1.5), encoded by YALI0E00264g. Reaction included due to orthology with S. cerevisiae gene, added by getModelFromHomology
- 0.0649028 prot_Q6C2W9 [cytoplasm] + H2O [mitochondrion] + indol-3-ylacetaldehyde [mitochondrion] + NAD [mitochondrion] => 2 H+ [mitochondrion] + indole-3-acetate [mitochondrion] + NADH [mitochondrion]. aldehyde dehydrogenase (indole-3-acetaldehyde, NAD) (EC 1.2.1.5), encoded by YALI0F04444g. Reaction included due to orthology with S. cerevisiae gene, added by getModelFromHomology
- 0.0616875 prot_Q6CD79 [cytoplasm] + H2O [mitochondrion] + indol-3-ylacetaldehyde [mitochondrion] + NADP(+) [mitochondrion] => 2 H+ [mitochondrion] + indole-3-acetate [mitochondrion] + NADPH [mitochondrion]. aldehyde dehydrogenase (indole-3-acetaldehyde, NADP) (EC 1.2.1.5), encoded by YALI0C03025g. PMID 9675847. Reaction included due to orthology with S. cerevisiae gene, added by getModelFromHomology
- 0.0615799 prot_Q6C9V7 [cytoplasm] + H2O [mitochondrion] + indol-3-ylacetaldehyde [mitochondrion] + NADP(+) [mitochondrion] => 2 H+ [mitochondrion] + indole-3-acetate [mitochondrion] + NADPH [mitochondrion]. aldehyde dehydrogenase (indole-3-acetaldehyde, NADP) (EC 1.2.1.5), encoded by YALI0D07942g. PMID 9675847. Reaction included due to orthology with S. cerevisiae gene, added by getModelFromHomology
- 0.0654201 prot_Q6C7J6 [cytoplasm] + H2O [mitochondrion] + indol-3-ylacetaldehyde [mitochondrion] + NADP(+) [mitochondrion] => 2 H+ [mitochondrion] + indole-3-acetate [mitochondrion] + NADPH [mitochondrion]. aldehyde dehydrogenase (indole-3-acetaldehyde, NADP) (EC 1.2.1.5), encoded by YALI0E00264g. PMID 9675847. Reaction included due to orthology with S. cerevisiae gene, added by getModelFromHomology
- 0.0649028 prot_Q6C2W9 [cytoplasm] + H2O [mitochondrion] + indol-3-ylacetaldehyde [mitochondrion] + NADP(+) [mitochondrion] => 2 H+ [mitochondrion] + indole-3-acetate [mitochondrion] + NADPH [mitochondrion]. aldehyde dehydrogenase (indole-3-acetaldehyde, NADP) (EC 1.2.1.5), encoded by YALI0F04444g. PMID 9675847. Reaction included due to orthology with S. cerevisiae gene, added by getModelFromHomology
- 0.0616875 prot_Q6CD79 [cytoplasm] + 4-aminobutanal [mitochondrion] + H2O [mitochondrion] + NAD [mitochondrion] => gamma-aminobutyrate [mitochondrion] + 2 H+ [mitochondrion] + NADH [mitochondrion]. Aminobutyraldehyde dehydrogenase (EC 1.2.1.5), encoded by YALI0C03025g.
- 0.0615799 prot_Q6C9V7 [cytoplasm] + 4-aminobutanal [mitochondrion] + H2O [mitochondrion] + NAD [mitochondrion] => gamma-aminobutyrate [mitochondrion] + 2 H+ [mitochondrion] + NADH [mitochondrion]. Aminobutyraldehyde dehydrogenase (EC 1.2.1.5), encoded by YALI0D07942g.
- 0.0654201 prot_Q6C7J6 [cytoplasm] + 4-aminobutanal [mitochondrion] + H2O [mitochondrion] + NAD [mitochondrion] => gamma-aminobutyrate [mitochondrion] + 2 H+ [mitochondrion] + NADH [mitochondrion]. Aminobutyraldehyde dehydrogenase (EC 1.2.1.5), encoded by YALI0E00264g.
- 0.0649028 prot_Q6C2W9 [cytoplasm] + 4-aminobutanal [mitochondrion] + H2O [mitochondrion] + NAD [mitochondrion] => gamma-aminobutyrate [mitochondrion] + 2 H+ [mitochondrion] + NADH [mitochondrion]. Aminobutyraldehyde dehydrogenase (EC 1.2.1.5), encoded by YALI0F04444g.
- phosphatidate [endoplasmic reticulum membrane] + 0.0622622 prot_Q6C7L9 [cytoplasm] + H2O [endoplasmic reticulum membrane] => diglyceride [endoplasmic reticulum membrane] + phosphate [endoplasmic reticulum membrane]. diacylglycerol pyrophosphate phosphatase (EC 3.1.3.4), encoded by YALI0D27016g. Reaction included due to bidirectional BLAST with S. cerevisiae gene, collapsed lipid metabolism
- diglyceride [endoplasmic reticulum membrane] + acyl-CoA [endoplasmic reticulum membrane] + 17.4484 prot_Q6C3R2 [cytoplasm] => CoA [endoplasmic reticulum membrane] + triglyceride [endoplasmic reticulum membrane]. diacylglycerol acyltransferase (EC 2.3.1.20), encoded by YALI0E32769g. Reaction included due to bidirectional BLAST with S. cerevisiae gene, collapsed lipid metabolism
- 1-acylglycerophosphoethanolamine [endoplasmic reticulum membrane] + 5823.15 prot_Q6C5M4 [cytoplasm] + triglyceride [endoplasmic reticulum membrane] => diglyceride [endoplasmic reticulum membrane] + phosphatidylethanolamine [endoplasmic reticulum membrane]. PE diacylglycerol acyltransferase (reversible) (EC 2.3.1.158), encoded by YALI0E16797g. PMID 22345606. Reaction included due to bidirectional BLAST with S. cerevisiae gene, collapsed lipid metabolism
- diglyceride [endoplasmic reticulum membrane] + 5823.15 prot_Q6C5M4 [cytoplasm] + phosphatidylethanolamine [endoplasmic reticulum membrane] => 1-acylglycerophosphoethanolamine [endoplasmic reticulum membrane] + triglyceride [endoplasmic reticulum membrane]. PE diacylglycerol acyltransferase (EC 2.3.1.158), encoded by YALI0E16797g. PMID 22345606. Reaction included due to bidirectional BLAST with S. cerevisiae gene, collapsed lipid metabolism
- 1-acylglycerophosphocholine [endoplasmic reticulum membrane] + 5823.15 prot_Q6C5M4 [cytoplasm] + triglyceride [endoplasmic reticulum membrane] => diglyceride [endoplasmic reticulum membrane] + phosphatidylcholine [endoplasmic reticulum membrane]. PC diacylglycerol acyltransferase (reversible) (EC 2.3.1.158), encoded by YALI0E16797g. PMID 22345606. Reaction included due to bidirectional BLAST with S. cerevisiae gene, collapsed lipid metabolism
- diglyceride [endoplasmic reticulum membrane] + 5823.15 prot_Q6C5M4 [cytoplasm] + phosphatidylcholine [endoplasmic reticulum membrane] => 1-acylglycerophosphocholine [endoplasmic reticulum membrane] + triglyceride [endoplasmic reticulum membrane]. PC diacylglycerol acyltransferase (EC 2.3.1.158), encoded by YALI0E16797g. PMID 22345606. Reaction included due to bidirectional BLAST with S. cerevisiae gene, collapsed lipid metabolism
- phosphatidate [Golgi membrane] + 0.00230084 prot_Q6CEM4 [cytoplasm] + H2O [Golgi membrane] => diglyceride [Golgi membrane] + phosphate [Golgi membrane]. diacylglycerol pyrophosphate phosphatase (EC 3.1.3.4), encoded by YALI0B14531g. Reaction included due to bidirectional BLAST with S. cerevisiae gene, collapsed lipid metabolism
- 0.00909431 prot_Q6C3E1 + ATP + glycerol => ADP + glycerol 3-phosphate + H+ in the cytoplasm. glycerol kinase (EC 2.7.1.30), encoded by YALI0F00484g. Reaction included due to orthology and bidirectional BLAST with S. cerevisiae gene, added by getModelFromHomology
- 1,2-diacylglycerol 3-diphosphate [vacuolar membrane] + 0.00230084 prot_Q6CEM4 [cytoplasm] + H2O [vacuolar membrane] => phosphatidate [vacuolar membrane] + phosphate [vacuolar membrane] + H+ [vacuolar membrane]. DGPP phosphatase (EC 3.1.3.4, 3.1.3.81), encoded by YALI0B14531g. PMID 22345606. Reaction included due to bidirectional BLAST with S. cerevisiae gene, collapsed lipid metabolism
- phosphatidate [vacuolar membrane] + 0.00230084 prot_Q6CEM4 [cytoplasm] + H2O [vacuolar membrane] => diglyceride [vacuolar membrane] + phosphate [vacuolar membrane]. diacylglycerol pyrophosphate phosphatase (EC 3.1.3.4), encoded by YALI0B14531g. Reaction included due to bidirectional BLAST with S. cerevisiae gene, collapsed lipid metabolism
- 1-acyl-sn-glycerol 3-phosphate [vacuolar membrane] + 0.00230084 prot_Q6CEM4 [cytoplasm] + H2O [vacuolar membrane] => 1-monoglyceride [vacuolar membrane] + phosphate [vacuolar membrane]. lysoPA phosphatase, vacuolar membrane (EC 3.1.3.4, 3.1.3.81), encoded by YALI0B14531g. PMID 22345606. Reaction included due to bidirectional BLAST with S. cerevisiae gene, collapsed lipid metabolism
- diglyceride [mitochondrion] + 0.000661608 prot_Q6C3X3 [cytoplasm] + H2O [mitochondrion] => 1-monoglyceride [mitochondrion] + fatty acid [mitochondrion] + H+ [mitochondrion]. DAG lipase, mitochondrion (EC 3.1.1.3), encoded by YALI0E31515g. PMID 22345606. Reaction included due to bidirectional BLAST with S. cerevisiae gene, collapsed lipid metabolism
- phosphatidylcholine [lipid particle] + 0.947732 prot_Q6C282 [cytoplasm] + H2O [lipid particle] => fatty acid [lipid particle] + 1-acylglycerophosphocholine [lipid particle] + H+ [lipid particle]. PC phospholipase A2, lipid particle (EC 3.1.1.3), encoded by YALI0F10010g. PMID 22345606. Reaction included due to bidirectional BLAST with S. cerevisiae gene, collapsed lipid metabolism
- tributyrin [extracellular] + 0.00235807 prot_F2Z685 [cytoplasm] + H2O [extracellular] => dibutyrin [extracellular] + butyrate [extracellular]. extracellular tributyrin hydrolysis (EC 3.1.1.3), encoded by YALI0A20350g. Reaction curated by previous model reconstruction (iNL895, iYL619_PCP, etc.)
- dibutyrin [extracellular] + 0.000652945 prot_F2Z685 [cytoplasm] + H2O [extracellular] => monobutyrate [extracellular] + butyrate [extracellular]. extracellular dibutyrin hydrolysis (EC 3.1.1.34), encoded by YALI0A20350g. Reaction curated by previous model reconstruction (iNL895, iYL619_PCP, etc.)
- monobutyrate [extracellular] + 0.000735293 prot_F2Z5Z7 [cytoplasm] + 0.000725104 prot_Q6C8J2 [cytoplasm] + H2O [extracellular] => glycerol [extracellular] + butyrate [extracellular]. extracellular monobutyrate hydrolysis, encoded by YALI0D19184g and YALI0B09361g. Reaction curated by previous model reconstruction (iNL895, iYL619_PCP, etc.)
- diglyceride [lipid particle] + acyl-CoA [lipid particle] + 17.4484 prot_Q6C3R2 [cytoplasm] => triglyceride [lipid particle] + CoA [lipid particle]. diacylglycerol acyltransferase (EC 2.3.1.20), encoded by YALI0E32769g. Reaction included due to bidirectional BLAST with S. cerevisiae gene, collapsed lipid metabolism
- triglyceride [lipid particle] + 17.4484 prot_Q6C3R2 [cytoplasm] + CoA [lipid particle] => diglyceride [lipid particle] + acyl-CoA [lipid particle]. diacylglycerol acyltransferase (reversible) (EC 2.3.1.20), encoded by YALI0E32769g. Reaction included due to bidirectional BLAST with S. cerevisiae gene, collapsed lipid metabolism
- diglyceride [lipid particle] + 1.76487 prot_Q6C8W4 [cytoplasm] + H2O [lipid particle] => fatty acid [lipid particle] + 1-monoglyceride [lipid particle] + H+ [lipid particle]. DAG lipase, lipid particle (EC 3.1.1.3), encoded by YALI0D16379g. PMID 22345606. Reaction included due to bidirectional BLAST with S. cerevisiae gene, collapsed lipid metabolism
- 1-monoglyceride [lipid particle] + 3.69392 prot_Q6CBY1 [cytoplasm] + H2O [lipid particle] => fatty acid [lipid particle] + H+ [lipid particle] + glycerol [lipid particle]. MAG lipase (EC 3.1.1.23), encoded by YALI0C14520g. PMID 22345606. Reaction included due to bidirectional BLAST with S. cerevisiae gene, collapsed lipid metabolism
- acyl-CoA [lipid particle] + 10.9063 prot_Q6CDI7 [cytoplasm] + glycerol 3-phosphate [lipid particle] => 1-acyl-sn-glycerol 3-phosphate [lipid particle] + CoA [lipid particle]. glycerol-3-phosphate/dihydroxyacetone phosphate acyltransferase (EC 2.3.1.15), encoded by YALI0C00209g. Reaction included due to bidirectional BLAST with S. cerevisiae gene, collapsed lipid metabolism
- 1-acylglycerophosphoethanolamine [lipid particle] + acyl-CoA [lipid particle] + 0.00166605 prot_Q6C8W4 [cytoplasm] => phosphatidylethanolamine [lipid particle] + CoA [lipid particle]. lysoPE acyltransferase, lipid particle (EC 3.1.1.3), encoded by YALI0D16379g. PMID 20016004. Reaction included due to bidirectional BLAST with S. cerevisiae gene, collapsed lipid metabolism
- phosphatidylethanolamine [lipid particle] + 0.00161707 prot_Q6C282 [cytoplasm] + H2O [lipid particle] => fatty acid [lipid particle] + 1-acylglycerophosphoethanolamine [lipid particle] + H+ [lipid particle]. PE phospholipase A2, lipid particle (EC 3.1.1.3), encoded by YALI0F10010g. PMID 22345606. Reaction included due to bidirectional BLAST with S. cerevisiae gene, collapsed lipid metabolism
- triglyceride [lipid particle] + 0.00134603 prot_Q6C8R8 [cytoplasm] + H2O [lipid particle] => fatty acid [lipid particle] + diglyceride [lipid particle] + H+ [lipid particle]. triacylglycerol lipase (EC 3.1.1.3), encoded by YALI0D17534g. Reaction included due to bidirectional BLAST with S. cerevisiae gene, collapsed lipid metabolism
- triglyceride [lipid particle] + 0.00161707 prot_Q6C282 [cytoplasm] + H2O [lipid particle] => fatty acid [lipid particle] + diglyceride [lipid particle] + H+ [lipid particle]. triacylglycerol lipase (EC 3.1.1.3), encoded by YALI0F10010g. Reaction included due to bidirectional BLAST with S. cerevisiae gene, collapsed lipid metabolism

Genes: YALI0A15906g, YALI0B07117g, YALI0B21780g, YALI0C09119g, YALI0C13508g, YALI0D04092g, YALI0E18348g, YALI0F06974g, YALI0F18590g, YALI0C03025g, YALI0D07942g, YALI0E00264g, YALI0F04444g, YALI0E32769g, YALI0D27016g, YALI0B14531g, YALI0E20691g, YALI0F09273g, YALI0F00484g, YALI0C00209g, YALI0D17534g, YALI0F10010g, YALI0E16797g, YALI0D16379g, YALI0E31515g, YALI0C14520g, YALI0A20350g, YALI0D19184g, YALI0B09361g